One subsystem of Path2Models BMID000000141309, a genome-scale metabolic model of Escherichia coli O157:H7 str. Sakai: 2 reactions and 7 genes.
The model assigns no subsystems; reactions are grouped by the KEGG pathway of their KEGG reaction, so a group may be only a fragment of its pathway. Arrows are two-way because the pipeline did not curate directions.

1. L-tyrosine:2-oxoglutarate aminotransferase, EC 2.6.1.1, 2.6.1.5, 2.6.1.57, 2.6.1.9
   2-oxoglutarate + L-tyrosine zwitterion <=> 3-(4-hydroxyphenyl)pyruvate + L-glutamate  (intracellular)
   Genes: ECs1011 or ECs2822 or ECs5036 or MetaCyc_GJFA_1009_MONOMER or MetaCyc_GJFA_5039_MONOMER

2. Prephenate:NAD+ oxidoreductase(decarboxylating), EC 1.3.1.12, 1.3.1.43, 1.3.1.52
   prephenate + NAD(+) <=> NADH(2-) + CO(2) + 3-(4-hydroxyphenyl)pyruvate  (intracellular)
   Genes: ECs3463 or MetaCyc_GJFA_3429_MONOMER

Subsystem: Novobiocin biosynthesis